BiGGr 562_58144: Arginine and Proline Metabolism
Organism: Escherichia coli (genome 562.58144)
39 reactions and 40 genes.
The model file names no subsystems; reactions are grouped by the subsystem or pathway that their identifiers have in BiGG, VMH, KEGG or MetaCyc, so a group may be only a fragment of its pathway.

1. acetylornithine deacetylase (ACODA), EC 3.5.1.14, 3.5.1.16
   N(2)-acetyl-L-ornithine + water => acetate + L-ornithinium(1+)  (cytosol)
   Genes: MBHGLPMA_04286
   Rhea 15941

2. ornithine carbamoyltransferase (OCBT2i)
   carbamoyl phosphate(2-) + L-ornithinium(1+) <=> L-citrulline + hydron + hydrogenphosphate  (cytosol)
   Genes: MBHGLPMA_03984 or MBHGLPMA_03984
   Rhea 19513

3. argininosuccinate synthase (ARGSS), EC 6.3.4.5
   L-aspartate(1-) + ATP(4-) + L-citrulline => adenosine 5'-monophosphate(2-) + (N(omega)-L-arginino)succinate(1-) + hydron + diphosphate(3-)  (cytosol)
   Genes: MBHGLPMA_00558
   Rhea 10932

4. argininosuccinate lyase (ARGSL), EC 4.3.2.1
   (N(omega)-L-arginino)succinate(1-) <=> L-argininium(1+) + fumarate(2-)  (cytosol)
   Genes: MBHGLPMA_04283
   Rhea 24020

5. arginine decarboxylase (ARGDC), EC 4.1.1.19
   L-argininium(1+) + hydron => agmatinium(2+) + carbon dioxide  (cytosol)
   Genes: MBHGLPMA_04121
   Rhea 17641

6. agmatinase (AGMT), EC 3.5.3.11
   agmatinium(2+) + water => 1,4-butanediammonium + carbamimidic acid  (cytosol)
   Genes: MBHGLPMA_00804
   Rhea 13929

7. Putrescine Transaminase (PTRCTA), EC 2.6.1.29, 2.6.1.82
   2-oxoglutarate(2-) + 1,4-butanediammonium => 4-ammoniobutanal + L-glutamate(1-)  (cytosol)
   Genes: MBHGLPMA_00660
   Rhea 23816

8. Aminobutyraldehyde dehydrogenase (ABUTD), EC 1.2.1.-, 1.2.1.19, 1.2.1.3
   4-ammoniobutanal + water + NAD(1-) => gamma-aminobutyric acid + 2 hydron + NADH(2-)  (cytosol)
   Genes: MBHGLPMA_02122
   Rhea 19105

9. 4-aminobutyrate transaminase (ABTA), EC 2.6.1.19
   gamma-aminobutyric acid + 2-oxoglutarate(2-) => L-glutamate(1-) + 4-oxobutanoate  (cytosol)
   Genes: MBHGLPMA_03388 or MBHGLPMA_02023
   Rhea 23352

10. acetylornithine transaminase (ACOTA), EC 2.6.1.11
   N(2)-acetyl-L-ornithine + 2-oxoglutarate(2-) <=> 2-acetamido-5-oxopentanoate + L-glutamate(1-)  (cytosol)
   Genes: MBHGLPMA_02468 or MBHGLPMA_00391 or MBHGLPMA_03388 or MBHGLPMA_02023
   Rhea 18049

11. N-acetyl-g-glutamyl-phosphate reductase (AGPR), EC 1.2.1.38
   2-acetamido-5-oxopentanoate + NADP(3-) + hydrogenphosphate <=> N-acetyl-L-gamma-glutamyl phosphate(3-) + hydron + NADPH(4-)  (cytosol)
   Genes: MBHGLPMA_04285
   Rhea 21588

12. glutamate-5-semialdehyde dehydrogenase (G5SD), EC 1.2.1.41
   L-gamma-glutamyl phosphate(2-) + hydron + NADPH(4-) => L-glutamic 5-semialdehyde zwitterion + NADP(3-) + hydrogenphosphate  (cytosol)
   Genes: MBHGLPMA_03592
   Rhea 19541

13. L-glutamate 5-semialdehyde dehydratase (spontaneous) (G5SADs)
   L-glutamic 5-semialdehyde zwitterion => water + hydron + (S)-1-pyrroline-5-carboxylate  (cytosol)
   Genes: none (spontaneous)
   Rhea 28234

14. adenosylmethionine decarboxylase (ADMDC), EC 4.1.1.50
   (S)-S-adenosyl-L-methionine + hydron => S-adenosylmethioninaminium + carbon dioxide  (cytosol)
   Genes: MBHGLPMA_03716

15. spermidine synthase (SPMS), EC 2.5.1.16
   S-adenosylmethioninaminium + 1,4-butanediammonium => 5'-S-methyl-5'-thioadenosine + hydron + spermidine(3+)  (cytosol)
   Genes: MBHGLPMA_03715
   Rhea 12721

16. methylthioadenosine nucleosidase (MTAN), EC 3.2.2.16, 3.2.2.9
   5'-S-methyl-5'-thioadenosine + water => S-methyl-5-thio-D-ribofuranose + adenine  (cytosol)
   Genes: MBHGLPMA_03677
   Rhea 13617

17. pyrroline-5-carboxylate reductase (P5CR), EC 1.5.1.2
   2 hydron + NADPH(4-) + (S)-1-pyrroline-5-carboxylate => NADP(3-) + L-proline  (cytosol)
   Genes: MBHGLPMA_01026
   Rhea 14109

18. succinate-semialdehyde dehydrogenase (NADP) (SSALy), EC 1.2.1.16, 1.2.1.79
   water + NADP(3-) + 4-oxobutanoate => 2 hydron + NADPH(4-) + succinate(2-)  (cytosol)
   Genes: MBHGLPMA_02211 or MBHGLPMA_03387
   Rhea 13213

19. Succinylarginine dihydrolase (SADH), EC 3.5.3.23
   2 water + 2 hydron + N(2)-(3-carboxylatopropionyl)-L-arginine(1-) => carbon dioxide + 2 ammonium + N(2)-succinyl-L-ornithinate(1-)  (cytosol)
   Genes: MBHGLPMA_02465
   Rhea 19533

20. Succinylornithine transaminase (SOTA), EC 2.6.1.81
   2-oxoglutarate(2-) + N(2)-succinyl-L-ornithinate(1-) => L-glutamate(1-) + N-succinyl-L-glutamic 5-semialdehyde(2-)  (cytosol)
   Genes: MBHGLPMA_02468
   Rhea 16953

21. glutamate 5-kinase (GLU5K), EC 2.7.2.11
   ATP(4-) + L-glutamate(1-) => ADP(3-) + L-gamma-glutamyl phosphate(2-)  (cytosol)
   Genes: MBHGLPMA_03593
   Rhea 14877

22. N-acetylglutamate synthase (ACGS), EC 2.3.1.1
   acetyl-CoA(4-) + L-glutamate(1-) => N-acetyl-L-glutamate(2-) + coenzyme A(4-) + hydron  (cytosol)
   Genes: MBHGLPMA_00924
   Rhea 24292

23. acetylglutamate kinase (ACGK), EC 2.7.2.8
   N-acetyl-L-glutamate(2-) + ATP(4-) => N-acetyl-L-gamma-glutamyl phosphate(3-) + ADP(3-)  (cytosol)
   Genes: MBHGLPMA_04284
   Rhea 14629

24. Ornithine Decarboxylase (ORNDC), EC 4.1.1.17
   hydron + L-ornithinium(1+) => carbon dioxide + 1,4-butanediammonium  (cytosol)
   Genes: MBHGLPMA_00775 or MBHGLPMA_01305
   Rhea 22964

25. Gamma-hydroxybutyrate dehydrogenase (NADH) (__Ecoli_panGEMs__GHBDHx)
   hydron + NADH(2-) + 4-oxobutanoate <=> Gamma-hydroxybutyrate + NAD(1-)  (cytosol)
   Genes: GAP

26. succinate-semialdehyde dehydrogenase (NAD) (SSALx), EC 1.2.1.16, 1.2.1.24
   water + NAD(1-) + 4-oxobutanoate => 2 hydron + NADH(2-) + succinate(2-)  (cytosol)
   Genes: MBHGLPMA_02211
   Rhea 13217

27. 1-pyrroline-5-carboxylate dehydrogenase (P5CD), EC 1.2.1.88, 1.5.1.12
   2 water + NAD(1-) + (S)-1-pyrroline-5-carboxylate => L-glutamate(1-) + hydron + NADH(2-)  (cytosol)
   Genes: MBHGLPMA_01690
   Rhea 16417

28. Succinylglutamic semialdehyde dehydrogenase (SGSAD), EC 1.2.1.71
   water + NAD(1-) + N-succinyl-L-glutamic 5-semialdehyde(2-) => 2 hydron + NADH(2-) + N-(3-carboxylatopropanoyl)-L-glutamate(3-)  (cytosol)
   Genes: MBHGLPMA_02466
   Rhea 10812

29. Succinylglutamate desuccinylase (SGDS), EC 3.5.1.96
   water + N-(3-carboxylatopropanoyl)-L-glutamate(3-) => L-glutamate(1-) + succinate(2-)  (cytosol)
   Genes: MBHGLPMA_02464
   Rhea 15169

30. Proline dehydrogenase (q8) (PROD3)
   L-proline + ubiquinone-8 => hydron + (S)-1-pyrroline-5-carboxylate + ubiquinol-8  (cytosol)
   Genes: MBHGLPMA_01690

31. Glutathionylspermidine synthetase (GSPMDS), EC 6.3.1.8, 6.3.1.9
   ATP(4-) + glutathionate(1-) + spermidine(3+) => ADP(3-) + glutathionylspermidinium(2+) + hydron + hydrogenphosphate  (cytosol)
   Genes: MBHGLPMA_00737
   Rhea 21272

32. Glutathionylspermidine amidase (GSPMDA), EC 3.5.1.-, 3.5.1.78
   glutathionylspermidinium(2+) + water => glutathionate(1-) + spermidine(3+)  (cytosol)
   Genes: MBHGLPMA_00737
   Rhea 17173

33. Spermidine acetyltransferase (SPMDAT1), EC 2.3.1.57
   acetyl-CoA(4-) + spermidine(3+) => N(1)-acetylspermidinium(2+) + coenzyme A(4-) + hydron  (cytosol)
   Genes: MBHGLPMA_02300
   Rhea 28150

34. Spermidine acetyltransferase (N8) (SPMDAT2), EC 2.3.1.57, 2.6.1.29
   acetyl-CoA(4-) + spermidine(3+) => coenzyme A(4-) + hydron + N(8)-acetylspermidinium(2+)  (cytosol)
   Genes: MBHGLPMA_02300
   Rhea 28270

35. aminopropylcadaverine synthase (APCS), EC 2.5.1, 2.5.1.16
   cadaverine(2+) + S-adenosylmethioninaminium => 5'-S-methyl-5'-thioadenosine + hydron + aminopropylcadaverine(3+)  (cytosol)
   Genes: MBHGLPMA_03715
   Rhea 33387

36. Arginine succinyltransferase (AST), EC 2.3.1.109
   L-argininium(1+) + succinyl-CoA(5-) => coenzyme A(4-) + hydron + N(2)-(3-carboxylatopropionyl)-L-arginine(1-)  (cytosol)
   Genes: MBHGLPMA_02467
   Rhea 15185

37. carbamoyl-phosphate synthase (glutamine-hydrolysing) (CBPS), EC 6.3.5.5
   2 ATP(4-) + L-glutamine + hydrogencarbonate + water => 2 ADP(3-) + carbamoyl phosphate(2-) + L-glutamate(1-) + 2 hydron + hydrogenphosphate  (cytosol)
   Genes: MBHGLPMA_03801 and MBHGLPMA_03800
   Rhea 18633

38. arginine decarboxylase (ARGDCpp), EC 4.1.1.19
   L-argininium(1+) + hydron => agmatinium(2+) + carbon dioxide  (periplasm)
   Genes: MBHGLPMA_00803
   Rhea 17641

39. aminopeptidase (pro-gly) (AMPTASEPG)
   water + L-prolinylglycine zwitterion => glycine + L-proline  (cytosol)
   Genes: MBHGLPMA_03281 or MBHGLPMA_01593 or MBHGLPMA_03978 or MBHGLPMA_03598
   Rhea 28799